Cardiolipin Biosynthesis CL(18:2(9Z,12Z)/22:6(4Z,7Z,10Z,13Z,16Z,19Z)/20:4(5Z,8Z,11Z,14Z)/22:6(4Z,7Z,10Z,13Z,16Z,19Z)) (SMP0071955, PW072971)

Organism: Mus musculus
Category: Metabolite Pathway / Metabolic
Propagated by homology from SMP0029542

Summary
Cardiolipin (CL) is an important component of the inner mitochondrial membrane where it constitutes about 20% of the total lipid composition. It is essential for the optimal function of numerous enzymes that are involved in mitochondrial energy metabolism (Wikipedia). Cardiolipin biosynthesis occurs mainly in the mitochondria, but there also exists an alternative synthesis route for CDP-diacylglycerol that takes place in the endoplasmic reticulum. This second route may supplement this pathway. All membrane-localized enzymes are coloured dark green in the image. First, dihydroxyacetone phosphate (or glycerone phosphate) from glycolysis is used by the cytosolic enzyme glycerol-3-phosphate dehydrogenase [NAD(+)] to synthesize sn-glycerol 3-phosphate. Second, the mitochondrial outer membrane enzyme glycerol-3-phosphate acyltransferase esterifies an acyl-group to the sn-1 position of sn-glycerol 3-phosphate to form 1-acyl-sn-glycerol 3-phosphate (lysophosphatidic acid or LPA). Third, the enzyme 1-acyl-sn-glycerol-3-phosphate acyltransferase converts LPA into phosphatidic acid (PA or 1,2-diacyl-sn-glycerol 3-phosphate) by esterifying an acyl-group to the sn-2 position of the glycerol backbone. PA is then transferred to the inner mitochondrial membrane to continue cardiolipin synthesis. Fourth, magnesium-dependent phosphatidate cytidylyltransferase catalyzes the conversion of PA into CDP-diacylglycerol. Fifth, CDP-diacylglycerol--glycerol-3-phosphate 3-phosphatidyltransferase synthesizes phosphatidylglycerophosphate (PGP). Sixth, phosphatidylglycerophosphatase and protein-tyrosine phosphatase dephosphorylates PGP to form phosphatidylglycerol (PG). Last, cardiolipin synthase catalyzes the synthesis of cardiolipin by transferring a phosphatidyl group from a second CDP-diacylglycerol to PG. It requires a divalent metal cation cofactor.

Reactions
1. NADH + Dihydroxyacetone phosphate + Hydrogen Ion => NAD + Glycerol 3-phosphate; catalysed by Glycerol-3-phosphate dehydrogenase [NAD(+)], cytoplasmic (Gpd1)
2. Linoleoyl-CoA + Glycerol 3-phosphate => Coenzyme A + LPA(18:2(9Z,12Z)/0:0); catalysed by Glycerol-3-phosphate acyltransferase 1, mitochondrial (Gpam)
3. Docosahexaenoyl-CoA + LPA(18:2(9Z,12Z)/0:0) => Coenzyme A + PA(18:2(9Z,12Z)/22:6(4Z,7Z,10Z,13Z,16Z,19Z)); catalysed by 1-acyl-sn-glycerol-3-phosphate acyltransferase epsilon (Agpat5)
4. Transport: PA(18:2(9Z,12Z)/22:6(4Z,7Z,10Z,13Z,16Z,19Z)) [Mitochondrial Outer Membrane] => PA(18:2(9Z,12Z)/22:6(4Z,7Z,10Z,13Z,16Z,19Z)) [Mitochondrial Inner Membrane]
5. Cytidine triphosphate + PA(18:2(9Z,12Z)/22:6(4Z,7Z,10Z,13Z,16Z,19Z)) => CDP-DG(18:2(9Z,12Z)/22:6(4Z,7Z,10Z,13Z,16Z,19Z)) + Pyrophosphate; catalysed by Phosphatidate cytidylyltransferase 2 (Cds2); EC 2.7.7.41
6. CDP-DG(18:2(9Z,12Z)/22:6(4Z,7Z,10Z,13Z,16Z,19Z)) + Glycerol 3-phosphate => Cytidine monophosphate + PGP(18:2(9Z,12Z)/22:6(4Z,7Z,10Z,13Z,16Z,19Z)); catalysed by CDP-diacylglycerol--glycerol-3-phosphate 3-phosphatidyltransferase, mitochondrial (Pgs1); EC 2.7.8.5
7. Water + PGP(18:2(9Z,12Z)/22:6(4Z,7Z,10Z,13Z,16Z,19Z)) => PG(18:2(9Z,12Z)/22:6(4Z,7Z,10Z,13Z,16Z,19Z)) + Phosphate; catalysed by Phosphatidylglycerophosphatase and protein-tyrosine phosphatase 1 (Ptpmt1)
8. PG(18:2(9Z,12Z)/22:6(4Z,7Z,10Z,13Z,16Z,19Z)) + CDP-DG(20:4(5Z,8Z,11Z,14Z)/22:6(4Z,7Z,10Z,13Z,16Z,19Z)) => Cytidine monophosphate + CL(18:2(9Z,12Z)/22:6(4Z,7Z,10Z,13Z,16Z,19Z)/20:4(5Z,8Z,11Z,14Z)/22:6(4Z,7Z,10Z,13Z,16Z,19Z)); catalysed by Cardiolipin synthase (CMP-forming) (Crls1)

Linked pathways
Glycolysis via Dihydroxyacetone phosphate

Proteins
Glycerol-3-phosphate acyltransferase 1, mitochondrial (Gpam, Q61586); Phosphatidylglycerophosphatase and protein-tyrosine phosphatase 1 (Ptpmt1, Q66GT5); CDP-diacylglycerol--glycerol-3-phosphate 3-phosphatidyltransferase, mitochondrial (Pgs1, Q8BHF7); Phosphatidate cytidylyltransferase 2 (Cds2, Q99L43); 1-acyl-sn-glycerol-3-phosphate acyltransferase epsilon (Agpat5, Q9D1E8); Cardiolipin synthase (CMP-forming) (Crls1, Q80ZM8); Glycerol-3-phosphate dehydrogenase [NAD(+)], cytoplasmic (Gpd1, P13707)

Metabolites
CDP-DG(18:2(9Z,12Z)/22:6(4Z,7Z,10Z,13Z,16Z,19Z)); CDP-DG(20:4(5Z,8Z,11Z,14Z)/22:6(4Z,7Z,10Z,13Z,16Z,19Z)); CL(18:2(9Z,12Z)/22:6(4Z,7Z,10Z,13Z,16Z,19Z)/20:4(5Z,8Z,11Z,14Z)/22:6(4Z,7Z,10Z,13Z,16Z,19Z)); Coenzyme A; Cytidine monophosphate; Cytidine triphosphate; Dihydroxyacetone phosphate; Docosahexaenoyl-CoA; Glycerol 3-phosphate; Hydrogen Ion; LPA(18:2(9Z,12Z)/0:0); Linoleoyl-CoA; NAD; NADH; PA(18:2(9Z,12Z)/22:6(4Z,7Z,10Z,13Z,16Z,19Z)); PG(18:2(9Z,12Z)/22:6(4Z,7Z,10Z,13Z,16Z,19Z)); PGP(18:2(9Z,12Z)/22:6(4Z,7Z,10Z,13Z,16Z,19Z)); Phosphate; Pyrophosphate; Water

References
PMID 22409430